One subsystem of SRR9274945.asm1 (Gibbons-Lab/2021_microbiome_course_data), a genome-scale metabolic model of an organism or community that the file does not name: 26 reactions and 16 genes.
The model file names no subsystems; reactions are grouped by the subsystem or pathway that their identifiers have in BiGG, VMH, KEGG or MetaCyc, so a group may be only a fragment of its pathway.

reaction | equation | compartment | EC | gene rule | PMID
Acireductone dioxygenase | 1,2-Dihydroxy-5-(methylthio)pent-1-en-3-one + O2 => 4-Methylthio-2-oxobutanoate + Formate + H+ | cytosol | 1.13.11.54 | - | -
Methionine transaminase | 4-Methylthio-2-oxobutanoate + L-Glutamate <=> 2-Oxoglutarate + H+ + L-Methionine | cytosol | 2.6.1.5, 2.6.1.57 | k141_16_425 | -
Methionine adenosyltransferase | ATP + H2O + L-Methionine => S-Adenosyl-L-methionine + Phosphate + Diphosphate | cytosol | 2.5.1.6 | k141_16_135 | -
Cytosine 5 methyltransferase | S-Adenosyl-L-methionine + Cytosine <=> 5-Methylcytosine + S-Adenosyl-L-homocysteine + H+ | cytosol | 2.1.1.37 | k141_20_389 | -
S-adenosylhomocysteine nucleosidase | S-Adenosyl-L-homocysteine + H2O => Adenine + S-Ribosyl-L-homocysteine | cytosol | 3.2.2.9 | k141_16_182 or k141_16_395 | -
S-ribosylhomocysteine cleavage enzyme | S-Ribosyl-L-homocysteine => 4,5-dihydroxy-2,3-pentanedione + L-Homocysteine | cytosol | 4.4.1.21 | k141_16_186 | -
4,5-dihydroxy-2,3-pentanedione cyclization (spontaneous) | 4,5-dihydroxy-2,3-pentanedione => H2O + 4-hydroxy-5-methyl-3(2H)-furanone | cytosol | - | none (spontaneous) | -
Cystathionine beta synthase | L-Homocysteine + L-Serine => L-Cystathionine + H2O | cytosol | 4.2.1.22 | k141_16_189 | -
Cystathionine g lyase | L-Cystathionine + H2O => 2-Oxobutanoate + L-Cysteine + Ammonium | cytosol | 4.4.1.1 | k141_16_171 or k141_16_188 or k141_16_259 | -
Metb1 (rev) | O Acetyl L homoserine + L-Cysteine <=> Acetate + L-Cystathionine + H+ | cytosol | 2.5.1.48 | k141_16_171 or k141_16_188 | -
HCYSS2 | Acetate + H+ + L-Homocysteine + Sulfite + Oxidized thioredoxin => O Acetyl L homoserine + Reduced thioredoxin + Thiosulfate | cytosol | - | k141_16_71 | -
O acetylhomoserine  thiol  lyase | O Acetyl L homoserine + Methanethiol => Acetate + H+ + L-Methionine | cytosol | 2.5.1.49 | k141_16_71 or (k141_16_189 and k141_16_259) | -
Methionine g lyase | H2O + L-Methionine => 2-Oxobutanoate + Methanethiol + Ammonium | cytosol | 4.4.1.11 | k141_16_171 or k141_16_188 or k141_16_71 | -
MS_1 | L-Homocysteine + 5 Methyltetrahydropteroyltri L glutamate C25H36N8O12 <=> Tetrahydropteroyltri L glutamate C24H34N8O12 + L-Methionine | cytosol | - | k141_20_402 | -
O acetylhomoserine  thiol  lyase | O Acetyl L homoserine + Hydrogen sulfide => Acetate + H+ + L-Homocysteine | cytosol | 2.5.1.49 | k141_16_188 or k141_16_259 or k141_16_71 | -
Homocysteine S-methyltransferase | S-Adenosyl-L-methionine + L-Homocysteine => S-Adenosyl-L-homocysteine + H+ + L-Methionine | cytosol | 2.1.1.10 | k141_20_119 | -
Homocysteine Methyltransferase | L-Homocysteine + S-Methyl-L-methionine => H+ + 2 L-Methionine | cytosol | 2.1.1.10 | - | -
Methionine synthase | 5-Methyltetrahydrofolate + L-Homocysteine => H+ + L-Methionine + 5,6,7,8-Tetrahydrofolate | cytosol | 2.1.1.13 | k141_13_123 | -
5 methyltetrahydropteroyltriglutamate homocysteine S methyltransferase | L-Homocysteine + 5 Methyltetrahydropteroyltri L glutamate C25H36N8O12 => Tetrahydropteroyltri L glutamate C24H34N8O12 + L-Methionine | cytosol | 2.1.1.14 | k141_13_123 | -
O succinylhomoserine lyase  H2S | Hydrogen sulfide + O-Succinyl-L-homoserine <=> L-Homocysteine + Succinate + H+ | cytosol | 2.5.1.-, 2.5.1.48 | k141_16_171 or k141_16_71 | -
O-succinylhomoserine lyase (H2S) | Hydrogen sulfide + O-Succinyl-L-homoserine <=> H+ + L-Homocysteine + Succinate | cytosol | 2.5.1.-, 2.5.1.48 | k141_16_188 or k141_16_71 | -
Cystathionine b-lyase | L-Cystathionine + H2O => L-Homocysteine + Ammonium + Pyruvate | cytosol | 4.4.1.8 | k141_16_171 or k141_16_188 or k141_16_20 | -
O-succinylhomoserine lyase (L-cysteine) | L-Cysteine + O-Succinyl-L-homoserine => L-Cystathionine + H+ + Succinate | cytosol | 2.5.1.48 | k141_16_171 or k141_16_188 or k141_16_259 or k141_16_71 | -
Homoserine O trans acetylase | Acetyl-CoA + L-Homoserine => O Acetyl L homoserine + Coenzyme A | cytosol | 2.3.1.31 | k141_16_71 or k141_23_61 | -
Homoserine O-succinyltransferase | L-Homoserine + Succinyl-CoA => Coenzyme A + O-Succinyl-L-homoserine | cytosol | 2.3.1.46 | k141_23_61 | -
O succinylhomoserine lyase  elimination   reversible | H2O + O-Succinyl-L-homoserine => 2-Oxobutanoate + H+ + Ammonium + Succinate | cytosol | 2.5.1.48, 4.2.99.9 | k141_16_171 or k141_16_188 | -

Subsystem: Methionine Metabolism